Lactobacillus sp. HMSC061B07 (Tjmoutinho/Lactobacillus): Ubiquinone and other terpenoid-quinone biosynthesis
Organism: Lactobacillus sp. HMSC061B07
7 reactions and 6 genes.
The model file names no subsystems; reactions are grouped by the subsystem or pathway that their identifiers have in BiGG, VMH, KEGG or MetaCyc, so a group may be only a fragment of its pathway.

1. L-Tyrosine:2-oxoglutarate aminotransferase (rxn00527_c), EC 2.6.1.1, 2.6.1.5, 2.6.1.57
   2-Oxoglutarate + L-Tyrosine <-> L-Glutamate + p-hydroxyphenylpyruvate  (cytosol)
   Genes: (1739373_._3_._peg_._1965 or 1739373_._3_._peg_._3097) or (1739373_._3_._peg_._1828 or 1739373_._3_._peg_._2658) or (1739373_._3_._peg_._321 or 1739373_._3_._peg_._344)

2. S-adenosyl-L-methionine:3-(all-trans-octaprenyl)benzene-1,2-diol 2-O-methyltransferase (rxn03395_c), EC 2.1.1.222
   S-Adenosyl-L-methionine + 2-Octaprenyl-6-hydroxyphenol -> S-Adenosyl-homocysteine + H+ + 2-Octaprenyl-6-methoxyphenol  (cytosol)

3. all-trans-octaprenyl-diphosphate:4-hydroxybenzoate 3-octaprenyltransferase (rxn03893_c), EC 2.5.1.-, 2.5.1.39
   4-Hydroxybenzoate + Farnesylfarnesylgeraniol -> PPi + H+ + 3-Octaprenyl-4-hydroxybenzoate  (cytosol)

4. 3-octaprenyl-4-hydroxybenzoate carboxy-lyase (rxn03393_c), EC 4.1.1.-
   H+ + 3-Octaprenyl-4-hydroxybenzoate -> CO2 + 2-Octaprenylphenol  (cytosol)

5. rxn03397_c, EC 2.1.1.201
   S-Adenosyl-L-methionine + 2-Octaprenyl-6-methoxy-1,4-benzoquinone -> S-Adenosyl-homocysteine + H+ + 2-Octaprenyl-3-methyl-6-methoxy-1,4-benzoquinone  (cytosol)

6. 2-Octaprenyl-3-methyl-6-methoxy-1,4-benzoquinone ,NADPH2:oxygen oxidoreductase (rxn04139_c), EC 1.14.13.-
   NADPH + O2 + H+ + 2-Octaprenyl-3-methyl-6-methoxy-1,4-benzoquinone -> H2O + NADP + 2-Octaprenyl-3-methyl-5-hydroxy-6-methoxy-1,4-benzoquinone  (cytosol)

7. 3-demethylubiquinone-9 3-o-methyltransferase (rxn11946_c), EC 2.1.1.64
   S-Adenosyl-L-methionine + 2-Octaprenyl-3-methyl-5-hydroxy-6-methoxy-1,4-benzoquinone -> S-Adenosyl-homocysteine + H+ + Ubiquinone-8  (cytosol)

Genes: 1739373_._3_._peg_._1965, 1739373_._3_._peg_._3097, 1739373_._3_._peg_._1828, 1739373_._3_._peg_._2658, 1739373_._3_._peg_._321, 1739373_._3_._peg_._344